HOT1A3_Union_nogap_model_SEED_model (wosnat/HOT1A3-model): Riboflavin metabolism
Organism: an organism or community that the file does not name
13 reactions and 15 genes.
The model file names no subsystems; reactions are grouped by the subsystem or pathway that their identifiers have in BiGG, VMH, KEGG or MetaCyc, so a group may be only a fragment of its pathway.

1. D ribulose 5 phosphate formate lyase L 3 4 dihydroxybutan 2 one 4 phosphate forming, EC 4.1.99.12
   D-Ribulose5-phosphate -> Formate + H+ + 3-4-dihydroxy-2-butanone4-phosphate  (cytosol_0)
   Genes: ACZ81_RS00760 or ACZ81_RS13030

2. 5 amino 6 D ribitylaminouracil butanedionetransferase, EC 2.5.1.78
   4--1-D-Ribitylamino-5-aminouracil + 3-4-dihydroxy-2-butanone4-phosphate -> 2 H2O + Phosphate + H+ + 6-7-Dimethyl-8--1-D-ribityllumazine  (cytosol_0)
   Genes: ACZ81_RS13025

3. 6 7 Dimethyl 8 1 D ribityllumazine 6 7 dimethyl 8 1 D ribityllumazine 2 3 butanediyltransferase, EC 2.5.1.9
   H+ + 2 6-7-Dimethyl-8--1-D-ribityllumazine -> Riboflavin + 4--1-D-Ribitylamino-5-aminouracil  (cytosol_0)
   Genes: ACZ81_RS13035

4. ATP:riboflavin 5'-phosphotransferase, EC 2.7.1.26
   ATP + Riboflavin <-> ADP + FMN + H+  (cytosol_0)
   Genes: ACZ81_RS13260

5. ATP:FMN adenylyltransferase, EC 2.7.7.2
   ATP + FMN -> PPi + FAD  (cytosol_0)
   Genes: ACZ81_RS13260

6. Riboflavin-5-phosphate phosphohydrolase (acid optimum), EC 3.1.3.-, 3.1.3.102, 3.1.3.2
   H2O + FMN -> Phosphate + Riboflavin  (cytosol_0)
   Genes: ACZ81_RS06690 or ACZ81_RS15125 or ACZ81_RS00825

7. FAD nucleotidohydrolase, EC 3.6.1.18, 3.6.1.9
   H2O + FAD <-> AMP + FMN + 2 H+  (cytosol_0)
   Genes: ACZ81_RS03565 or ACZ81_RS01140

8. FADH2 NADP plus oxidoreductase, EC 1.5.1.30, 1.5.1.45
   NADPH + FAD + 2 H+ <-> NADP + FADH2  (cytosol_0)
   Genes: ACZ81_RS16285 or ACZ81_RS16290

9. GTP 7 8 8 9 dihydrolase diphosphate forming, EC 3.5.4.25
   3 H2O + GTP -> PPi + Formate + 3 H+ + 2,5-Diamino-6-(5'-phosphoribosylamino)-4-pyrimidineone  (cytosol_0)
   Genes: ACZ81_RS00760 or ACZ81_RS13030

10. 2 5 Diamino 6 hydroxy 4 5 phosphoribosylamino pyrimidine 2 aminohydrolase, EC 3.5.4.26
   H2O + H+ + 2,5-Diamino-6-(5'-phosphoribosylamino)-4-pyrimidineone -> NH3 + 5-Amino-6--5-phosphoribosylaminouracil  (cytosol_0)
   Genes: ACZ81_RS13040 or ACZ81_RS07780

11. 5-amino-6-(5-phosphoribitylamino)uracil:NADP+ 1'-oxidoreductase, EC 1.1.1.193
   NADP + 5-Amino-6--5-phosphoribitylaminouracil <-> NADPH + H+ + 5-Amino-6--5-phosphoribosylaminouracil  (cytosol_0)
   Genes: ACZ81_RS13040

12. 2,5-diamino-6-ribitylamino-4(3H)-pyrimidinone 5'-phosphate deaminase, EC 3.5.4.-
   H2O + H+ + 2,5-diamino-6-ribitylamino-4(3H)-pyrimidinone 5'-phosphate -> NH3 + 5-Amino-6--5-phosphoribitylaminouracil  (cytosol_0)
   Genes: ACZ81_RS13040

13. pyrimidine phosphatase, EC 3.1.3.-, 3.1.3.104
   H2O + 5-Amino-6--5-phosphoribitylaminouracil -> Phosphate + 4--1-D-Ribitylamino-5-aminouracil  (cytosol_0)
   Genes: ACZ81_RS00825 or ACZ81_RS09440 or ACZ81_RS15125